ModelinRefCondition_hpyr (SystemsBioinformatics/cbmpy): Exchange and demand reactions
Organism: an organism or community that the file does not name
61 reactions.

Boundary reactions, cytosol, both ways: DNA; Cyanophycin (multi-Larginyl-poli [L--aspartic acid]) polimer (n); Growing PHB granule; N1-(alpha-D-ribosyl)-5,6-dimethylbenzimidazole.

Boundary reactions, extracellular space, both ways: Phosphate; Fe3+; potassium; Sulfate; H2O; Cu2+; Fe2+; magnesium; Bicarbonate; O2; Sodium; Mn2+; Molybdate; Nitrate; nickel; Calcium; Co2+; H+; Zinc.

Boundary reactions, extracellular space, leaves the system: L-Alanine; L-Glutamate; L-Lysine; Glycine; Ammonium; L-Malate; Succinate; Spermidine; L-Histidine; Cyanate; H2; Pyruvate; L-Leucine; Acetate; Citrate; L-Serine; L-Glutamine; butane-2,3-diol; Putrescine; L-Arginine; D-Glucose; Fumarate; L-Proline; Ethanol; Urea; D-Fructose; CO2; Carbon monoxide; Sucrose; 2-Oxoglutarate; 2-(beta-D-Glucosyl)-sn-glycerol.

Boundary reactions, cytosol, leaves the system: Glycogen; Hydroxypyruvate; 5-Methylthio-5-deoxy-D-ribulose 1-phosphate; PHB granule; DNA 5-methylcytosine; Cyanophycin (multi-Larginyl-poli [L--aspartic acid]) polimer (n+2).

Boundary reactions, extracellular space, enters the system: Photon.